One subsystem of Recon205_20150128 (opencobra/cobratoolbox), a genome-scale metabolic model of Homo sapiens: 29 reactions and 32 genes.

1. glycine hydroxymethyltransferase, mitochondrial, EC 2.1.2.1
   proton + 3-Hydroxy-N6,N6,N6-trimethyl-L-lysine → Glycine + 4-trimethylammoniobutanal  (mitochondrion)
   Genes: SHMT2
   Evidence: PMID 627563
   Note: MM-according to Hulse et. al (1978)

2. histone-lysine N-methyltransferase, nuclear, EC 2.1.1.43
   S-Adenosyl-L-methionine + Peptidyl-L-lysine → S-Adenosyl-L-homocysteine + Histone N6-methyl-L-lysine  (nucleus)
   Genes: (SETD7) or (KMT2C) or (SUV39H2) or (EHMT2) or (SETDB1) or (DOT1L) or (SETDB2) or (SUV39H1) or (EHMT2) or (EHMT1) or (KMT2C) or (KMT5A)
   Evidence: PMID 14765126
   Note: MM. siRNA knockdown in cell line - inhibited function; mainly function in heterochromatic regions

3. histone-lysine N-methyltransferase, nuclear, EC 2.1.1.43
   S-Adenosyl-L-methionine + Histone N6-methyl-L-lysine → S-Adenosyl-L-homocysteine + Protein N6,N6-dimethyl-L-lysine  (nucleus)
   Genes: (KMT5A) or (KMT2C) or (SETDB2) or (SETD7) or (SETDB1) or (DOT1L) or (EHMT2) or (SUV39H1) or (EHMT2) or (SUV39H2) or (KMT2C) or (EHMT1)
   Evidence: PMID 14765126
   Note: MM. siRNA knockdown in cell line - inhibited function; mainly function in heterochromatic regions

4. histone-lysine N-methyltransferase, nuclear, EC 2.1.1.43
   S-Adenosyl-L-methionine + Protein N6,N6-dimethyl-L-lysine → S-Adenosyl-L-homocysteine + Protein N6,N6,N6-trimethyl-L-lysine  (nucleus)
   Genes: (KMT5A) or (KMT2C) or (SETDB2) or (SETD7) or (SETDB1) or (DOT1L) or (EHMT2) or (SUV39H1) or (EHMT2) or (SUV39H2) or (KMT2C) or (EHMT1)
   Evidence: PMID 14765126
   Note: MM. siRNA knockdown in cell line - inhibited function; mainly function in heterochromatic regions

5. L-lysine oxidase, peroxisomal, EC 1.4.3.14
   O2 + Water + L-lysinium(1+) → Hydrogen peroxide + Ammonium + 6-amino-2-oxohexanoic acid  (peroxisome)
   Evidence: PMID 10485319, 10772957, 6811962

6. PPD2CSPp
   6-amino-2-oxohexanoic acid → 1-piperideine-2-carboxylate + Water  (peroxisome)
   Evidence: PMID 10485319, 10772957
   Note: spontaneous cyclization reaction  MM

7. delta1-piperideine-2-carboxylate reductase, perixosomal, EC 1.5.1.1, 1.5.1.21
   1-piperideine-2-carboxylate + proton + Nicotinamide adenine dinucleotide - reduced → L-pipecolic acid + Nicotinamide adenine dinucleotide  (peroxisome)

8. L-pipecolate oxidase, peroxisomal, EC 1.5.3.7
   L-pipecolic acid + O2 → proton + Hydrogen peroxide + 1-piperideine-6-carboxylate  (peroxisome)
   Genes: PIPOX
   Evidence: PMID 10772957

9. protein lysine peptidase (endoplasmic reticulum)
   Water + Protein N6,N6,N6-trimethyl-L-lysine → peptide sans lysine + N6,N6,N6-Trimethyl-L-lysine  (endoplasmic reticulum)
   Genes: (SPCS3) and (SPCS1) and (SEC11C) and (SPCS2) and (SEC11A) Closed in the default model.

10. saccharopine dehydrogenase (NADP, L-lysine forming), mitochondrial, EC 1.5.1.8
   proton + Nicotinamide adenine dinucleotide phosphate - reduced + 2-Oxoglutarate + L-lysinium(1+) → Water + Nicotinamide adenine dinucleotide phosphate + L-saccharopinate(1-)  (mitochondrion)
   Genes: AASS
   Evidence: PMID 10775527

11. saccharopine dehydrogenase (NAD, L-glutamate forming), mitochondrial, EC 1.5.1.10
   Water + Nicotinamide adenine dinucleotide phosphate + L-saccharopinate(1-) → proton + Nicotinamide adenine dinucleotide phosphate - reduced + L-glutamate(1-) + L-allysine  (mitochondrion)
   Genes: AASS
   Evidence: PMID 10775527

12. L-aminoadipate-semialdehyde dehydrogenase (NADH), mitochondrial, EC 1.2.1.31
   Water + Nicotinamide adenine dinucleotide + L-allysine → 2 proton + L-2-aminoadipate(1-) + Nicotinamide adenine dinucleotide - reduced  (mitochondrion)
   Evidence: PMID 15865210
   Note: MM. Found under reaction synonym name: 2-aminoadipic 6-semialdehyde dehydrogenase; Evidence was from mouse with identification of good human ortholog for U26 in the mouse that catalyzes this reaction.  There was NOT evidence here specific to mitochondria, though.  (Nathan Price)

13. L-2-Aminoadipate:2-oxoglutarate aminotransferase Lysine biosynthesis / Lysine degradation EC:2.6.1.39
   2-Oxoglutarate + L-2-aminoadipate(1-) ⇌ 2-oxoadipate(2-) + L-glutamate(1-)  (mitochondrion)
   Genes: AADAT
   Evidence: PMID 8087205

14. 2-Oxoadipate:lipoamde 2-oxidoreductase(decarboxylating and acceptor-succinylating) (mitochondria), EC 2.3.1.61
   2-oxoadipate(2-) + Coenzyme A + Nicotinamide adenine dinucleotide → carbon dioxide + glutaryl-CoA(5-) + Nicotinamide adenine dinucleotide - reduced  (mitochondrion)
   Genes: (OGDH) and (DLD and PDHX) and (DLST) or (OGDH) and (DLD and PDHX) and (DLST)

15. N6-(L-1,3-Dicarboxypropyl)-L-lysine:NAD+ oxidoreductase; N6-(L-1,3-Dicarboxypropyl)-L-lysine:NAD+ oxidoreductase (L-glutamate-forming) Lysine degradation EC:1.5.1.9
   Water + Nicotinamide adenine dinucleotide + L-saccharopinate(1-) ⇌ proton + Nicotinamide adenine dinucleotide - reduced + L-glutamate(1-) + L-allysine  (mitochondrion)
   Genes: AASS
   Evidence: PMID 235294, 4774398

16. RE1254, EC 1.14.17.1
   Water + proton + 1-piperideine-6-carboxylate ⇌ L-allysine  (cytosol)
   Evidence: PMID 3443096, 7759508, 9763470

17. L-2-Aminoadipate-6-semialdehyde:NAD+ 6-oxidoreductase Lysine degradation EC:1.2.1.31
   Water + Nicotinamide adenine dinucleotide + L-allysine → 2 proton + L-2-aminoadipate(1-) + Nicotinamide adenine dinucleotide - reduced  (cytosol)
   Genes: ALDH7A1
   Evidence: PMID 2160277

18. L-2-aminoadipate shuttle (cytosol/mitochondria)
   L-2-aminoadipate(1-) [cytosol] + 2-Oxoglutarate [mitochondrion] → L-2-aminoadipate(1-) [mitochondrion] + 2-Oxoglutarate [cytosol]
   Genes: SLC25A21

19. 2-aminoadipate transaminase, irreversible, EC 2.6.1.39
   L-2-aminoadipate(1-) + 2-Oxoglutarate ⇌ 2-oxoadipate(2-) + L-glutamate(1-)  (cytosol)
   Genes: (AADAT) or (AADAT)
   Evidence: PMID 12126930

20. hydroxylation of 2-oxoadipate, EC 1.1.1.172
   proton + Nicotinamide adenine dinucleotide - reduced + 2-oxoadipate(2-) ⇌ Nicotinamide adenine dinucleotide + 34hpl  (cytosol)
   Evidence: PMID 21962087
   Note: smiley solution for gap filling

21. 4-Trimethylammoniobutanoate,2-oxoglutarate:oxygen oxidoreductase (3-hydroxylating), EC 1.14.11.1
   O2 + 2-Oxoglutarate + 4-(trimethylammonio)butanoate → carbon dioxide + L-Carnitine + Succinate  (cytosol)
   Genes: BBOX1
   Evidence: PMID 9753662

22. Procollagen-lysine 1, 2-oxoglutarate 5-dioxygenase, EC 1.14.11.4
   O2 + 2-Oxoglutarate + Procollagen L-lysine → carbon dioxide + Succinate + erythro-5-hydroxy-L-lysinium(1+)  (cytosol)
   Genes: (PLOD2) or (PLOD1) or (PLOD3) or (PLOD2)
   Note: MM  unbalanced reaction

23. trimethyllysine dioxygenase, EC 1.14.11.8
   O2 + 2-Oxoglutarate + N6,N6,N6-Trimethyl-L-lysine → carbon dioxide + Succinate + 3-Hydroxy-N6,N6,N6-trimethyl-L-lysine  (cytosol)
   Genes: TMLHE
   Evidence: PMID 11431483, 11802770, 627563

24. glycine hydroxymethyltransferase, EC 2.1.2.1
   proton + 3-Hydroxy-N6,N6,N6-trimethyl-L-lysine → Glycine + 4-trimethylammoniobutanal  (cytosol)
   Genes: (SHMT1) or (SHMT1)
   Evidence: PMID 627563
   Note: MM-accoding to Hulse et. al (1978)

25. 4-trimethylaminobutyraldehyde dehydrogenase, EC 1.2.1.47
   Water + Nicotinamide adenine dinucleotide + 4-trimethylammoniobutanal → 2 proton + Nicotinamide adenine dinucleotide - reduced + 4-(trimethylammonio)butanoate  (cytosol)
   Genes: ALDH9A1
   Evidence: PMID 10702312, 8645224, 8786138

26. acetylation of lysine
   Acetyl-CoA + L-lysinium(1+) → proton + Coenzyme A + nadp  (mitochondrion)
   Evidence: PMID 21962087
   Note: smiley solution for gap filling. One proton added to product side for mass and charge balancing.

27. hydrolysis of acetyl-lysine, EC 3.5.1.17
   Water + o2 ⇌ acetate + L-lysinium(1+)  (cytosol)
   Evidence: PMID 21962087
   Note: smiley solution for gap filling

28. Virtual reaction/potential definition, EC 3.5.4.15
   L-lysinium(1+) → Procollagen L-lysine  (cytosol)
   Evidence: PMID 10348987, 14725335

29. formation of homocitrulline, EC 2.1.3.8
   L-lysinium(1+) + Carbamoyl phosphate ⇌ proton + hydrogenphosphate + HC02149  (cytosol)
   Evidence: PMID 21962087
   Note: smiley solution for gap filling. One proton added to product side for mass and charge balancing.

Subsystem: Lysine metabolism